indole-3-acetate biosynthesis III (bacteria) in an organism or community that the file does not name
Subsystem of GCA_010120595.1 (dienerlab/2026_strain_course), a genome-scale metabolic model of an organism or community that the file does not name. It holds 7 reactions and 1 gene.

1. Acetamide amidohydrolase (rxn00231_c0), EC 3.5.1.4
   H2O + Acetamide -> NH3 + Acetate  (cytosol)
   Genes: CP038020_1_2197

2. 2-phenylacetamide amidohydrolase (rxn01843_c0), EC 3.5.1.4
   H2O + H+ + 2-Phenylacetamide -> NH3 + PACT  (cytosol)
   Genes: CP038020_1_2197

3. Indole-3-acetamide amidohydrolase (rxn02222_c0), EC 3.5.1.4
   H2O + Indole-3-acetamide -> NH3 + Indoleacetate  (cytosol)
   Genes: CP038020_1_2197

4. 4-Guanidinobutanamide amidohydrolase (rxn02275_c0), EC 3.5.1.4
   H2O + 4-Guanidinobutanamide -> NH3 + 4-Guanidinobutanoate  (cytosol)
   Genes: CP038020_1_2197

5. AMID5 (rxn03839_c0), EC 3.5.1.4
   H2O + Acrylamide -> NH3 + Acrylate  (cytosol)
   Genes: CP038020_1_2197

6. Acylamide aminohydrolase (rxn03869_c0), EC 3.5.1.4
   H2O + Benzamide -> NH3 + Benzoate  (cytosol)
   Genes: CP038020_1_2197

7. Monocarboxylic acid amide amidohydrolase (rxn06522_c0), EC 3.5.1.4
   H2O + Monocarboxylic acid amide -> NH3 + Carboxylic acid  (cytosol)
   Genes: CP038020_1_2197